A KEGG organism pathway
Organism: Sphingobium sp. AntQ-1 (Prokaryotes > Bacteria > Alphaproteobacteria > Sphingobium)
The steps and any description are KEGG's general ones. This genome's genes are matched to them by orthology.
Only part of this genome's gene assignments is listed here.

Reaction sequence 1
1) Cob(II)yrinate a,c diamide => Adenosyl cobyrinate a,c diamide. 2 ATP + 2 Cob(II)yrinate a,c diamide + [Reduced NADPH---hemoprotein reductase] <=> 2 Triphosphate + 2 Adenosyl cobyrinate a,c diamide + [Oxidized NADPH---hemoprotein reductase] (R12184, EC 2.5.1.17). Catalysed by cob(I)alamin adenosyltransferase: cobO (sphantq_04130).
2) Adenosyl cobyrinate a,c diamide => Adenosyl cobyrinate hexaamide. Adenosyl cobyrinate a,c diamide + 4 L-Glutamine + 4 ATP + 4 H2O <=> Adenosyl cobyrinate hexaamide + 4 L-Glutamate + 4 Orthophosphate + 4 ADP (R05225, EC 6.3.5.10). Catalysed by adenosylcobyric acid synthase: cobQ (sphantq_00120).
3) Adenosyl cobyrinate hexaamide => Adenosyl cobinamide. ATP + Adenosyl cobyrinate hexaamide + (R)-1-Aminopropan-2-ol <=> ADP + Orthophosphate + Adenosyl cobinamide (R07302, EC 6.3.1.10). Catalysed by cobalamin biosynthesis protein CobC: hisC_5 (sphantq_04019); adenosylcobinamide-phosphate synthase: cobD (sphantq_04020).
4) Adenosyl cobinamide => Adenosyl cobinamide phosphate. Adenosyl cobinamide + ATP <=> Adenosyl cobinamide phosphate + ADP (R05221, EC 2.7.1.156). Catalysed by adenosylcobinamide kinase / adenosylcobinamide-phosphate guanylyltransferase: cobP (sphantq_04021). Alternatively: Adenosyl cobinamide + GTP <=> Adenosyl cobinamide phosphate + GDP (R06558, EC 2.7.1.156). Catalysed by adenosylcobinamide kinase / adenosylcobinamide-phosphate guanylyltransferase: cobP.
  Alternative to steps 3-4: Adenosyl cobyrinate hexaamide => Adenosyl cobinamide phosphate. Adenosyl cobyrinate hexaamide + D-1-Aminopropan-2-ol O-phosphate + ATP <=> Adenosyl cobinamide phosphate + ADP + Orthophosphate (R06529, EC 6.3.1.10). Catalysed by cobalamin biosynthesis protein CobC: hisC_5; adenosylcobinamide-phosphate synthase: cobD.
5) Adenosyl cobinamide phosphate => Adenosine-GDP-cobinamide. Adenosyl cobinamide phosphate + GTP <=> Adenosine-GDP-cobinamide + Diphosphate (R05222, EC 2.7.7.62). Catalysed by adenosylcobinamide kinase / adenosylcobinamide-phosphate guanylyltransferase: cobP.
6) New starting compound: Dimethylbenzimidazole => N1-(5-Phospho-alpha-D-ribosyl)-5,6-dimethylbenzimidazole. Nicotinate D-ribonucleotide + Dimethylbenzimidazole <=> Nicotinate + N1-(5-Phospho-alpha-D-ribosyl)-5,6-dimethylbenzimidazole + H+ (R04148, EC 2.4.2.21). Catalysed by nicotinate-nucleotide--dimethylbenzimidazole phosphoribosyltransferase: cobU (sphantq_04016).
7) N1-(5-Phospho-alpha-D-ribosyl)-5,6-dimethylbenzimidazole => alpha-Ribazole. N1-(5-Phospho-alpha-D-ribosyl)-5,6-dimethylbenzimidazole + H2O <=> alpha-Ribazole + Orthophosphate (R04594, EC 3.1.3.73). Catalysed by alpha-ribazole phosphatase: pspB (sphantq_04017).
8) Adenosine-GDP-cobinamide + alpha-Ribazole => Cobamide coenzyme. Cobamide coenzyme + GMP <=> Adenosine-GDP-cobinamide + alpha-Ribazole (R05223, EC 2.7.8.26). Catalysed by adenosylcobinamide-GDP ribazoletransferase: cobS_2 (sphantq_04018).

Reaction sequence 2 (genes listed for only part of it)
1) L-Glutamate => L-Glutamyl-tRNA(Glu). tRNA(Glu) + L-Glutamate + ATP <=> L-Glutamyl-tRNA(Glu) + Diphosphate + AMP (R05578, EC 6.1.1.17). Catalysed by glutamyl-tRNA synthetase: gltX_2 (sphantq_01905), gltX_3 (sphantq_03465).
2) L-Glutamyl-tRNA(Glu) => (S)-4-Amino-5-oxopentanoate. Reaction R04109.
3) (S)-4-Amino-5-oxopentanoate => 5-Aminolevulinate. Reaction R02272.
4) 5-Aminolevulinate => Porphobilinogen. 2 5-Aminolevulinate <=> Porphobilinogen + 2 H2O (R00036, EC 4.2.1.24). Catalysed by porphobilinogen synthase: hemB (sphantq_03053).
5) Porphobilinogen => Hydroxymethylbilane. 4 Porphobilinogen + H2O <=> Hydroxymethylbilane + 4 Ammonia (R00084, EC 2.5.1.61). Catalysed by hydroxymethylbilane synthase: hemC (sphantq_01898).
6) Hydroxymethylbilane => Uroporphyrinogen III. Reaction R03165.
7) Uroporphyrinogen III => Coproporphyrinogen III. Uroporphyrinogen III <=> Coproporphyrinogen III + 4 CO2 (R03197, EC 4.1.1.37). Catalysed by uroporphyrinogen decarboxylase: hemE (sphantq_02025).
8) Coproporphyrinogen III => Protoporphyrinogen IX. Coproporphyrinogen III + Oxygen <=> Protoporphyrinogen IX + 2 CO2 + 2 H2O (R03220, EC 1.3.3.3). Catalysed by coproporphyrinogen III oxidase: hemF (sphantq_02578).
9) Protoporphyrinogen IX => Protoporphyrin. Reaction R03222 or R09489 or R12605.
10) Protoporphyrin => Heme. Protoporphyrin + Fe2+ <=> Heme + 2 H+ (R00310, EC 4.98.1.1). Catalysed by protoporphyrin/coproporphyrin ferrochelatase: hemH (sphantq_01170).

Reaction sequence 3 (genes listed for only part of it)
1) L-Glutamyl-tRNA(Glu) => (S)-4-Amino-5-oxopentanoate. Reaction R04109.
2) (S)-4-Amino-5-oxopentanoate => 5-Aminolevulinate. Reaction R02272.
3) 5-Aminolevulinate => Porphobilinogen. Reaction R00036 (hemB), as in step 4 of reaction sequence 2.
4) Porphobilinogen => Hydroxymethylbilane. Reaction R00084 (hemC), as in step 5 of reaction sequence 2.
5) Hydroxymethylbilane => Uroporphyrinogen III. Reaction R03165.
6) Uroporphyrinogen III => Precorrin 2. 2 S-Adenosyl-L-methionine + Uroporphyrinogen III <=> 2 S-Adenosyl-L-homocysteine + Precorrin 2 (R03194, EC 2.1.1.107). Catalysed by uroporphyrin-III C-methyltransferase / precorrin-2 dehydrogenase / sirohydrochlorin ferrochelatase: cysG_2 (sphantq_01301); uroporphyrin-III C-methyltransferase: sumT (sphantq_00762), cysG_1 (sphantq_01288).
7) Precorrin 2 => Sirohydrochlorin. Precorrin 2 + NAD+ <=> Sirohydrochlorin + NADH + H+ (R03947, EC 1.3.1.76). Catalysed by uroporphyrin-III C-methyltransferase / precorrin-2 dehydrogenase / sirohydrochlorin ferrochelatase: cysG_2.
8) Sirohydrochlorin => Siroheme. Siroheme + 2 H+ <=> Fe2+ + Sirohydrochlorin (R02864, EC 4.99.1.4). Catalysed by uroporphyrin-III C-methyltransferase / precorrin-2 dehydrogenase / sirohydrochlorin ferrochelatase: cysG_2.

Further reactions
  Cobyrinate => Cob(II)yrinate a,c diamide. Cobyrinate + 2 L-Glutamine + 2 ATP + 2 H2O <=> Cob(II)yrinate a,c diamide + 2 L-Glutamate + 2 ADP + 2 Orthophosphate (R05815, EC 6.3.5.11). Catalysed by cobyrinic acid a,c-diamide synthase: cobB_2 (sphantq_04013).
  Hydrogenobyrinate => Hydrogenobyrinate a,c diamide. Hydrogenobyrinate + 2 L-Glutamine + 2 ATP + 2 H2O <=> Hydrogenobyrinate a,c diamide + 2 Orthophosphate + 2 L-Glutamate + 2 ADP (R05224, EC 6.3.5.9). Catalysed by cobyrinic acid a,c-diamide synthase: cobB_2.
  Hydrogenobyrinate a,c diamide => Cob(II)yrinate a,c diamide. Hydrogenobyrinate a,c diamide + Cobalt ion + ATP + H2O <=> Cob(II)yrinate a,c diamide + Orthophosphate + ADP + H+ (R05227, EC 6.6.1.2). Catalysed by cobaltochelatase CobN: cobN (sphantq_04131); cobaltochelatase CobS: cobS_1 (sphantq_02183); cobaltochelatase CobT: cobT (sphantq_02180).
  Coproporphyrin III => Fe-coproporphyrin III. Fe-coproporphyrin III + 2 H+ <=> Coproporphyrin III + Fe2+ (R11329, EC 4.99.1.9). Catalysed by protoporphyrin/coproporphyrin ferrochelatase: hemH.
  Glycine => 5-Aminolevulinate. Succinyl-CoA + Glycine <=> 5-Aminolevulinate + CoA + CO2 (R00830, EC 2.3.1.37). Catalysed by 5-aminolevulinate synthase: hemA (sphantq_00072).
  Cob(I)yrinate a,c diamide => Adenosyl cobyrinate a,c diamide. Cob(I)yrinate a,c diamide + ATP <=> Adenosyl cobyrinate a,c diamide + Triphosphate (R05220, EC 2.5.1.17). Catalysed by cob(I)alamin adenosyltransferase: cobO.
  Uroporphyrinogen I => Coproporphyrinogen I. Uroporphyrinogen I <=> Coproporphyrinogen I + 4 CO2 (R04972, EC 4.1.1.37). Catalysed by uroporphyrinogen decarboxylase: hemE.
  Fe2+ => Fe3+. Oxygen + 4 Fe2+ + 4 H+ <=> 4 Fe3+ + 2 H2O (R00078, EC 1.16.3.1). Catalysed by bacterioferritin: bfr (sphantq_00895).
  Heme => Heme O. Heme + H2O + trans,trans-Farnesyl diphosphate <=> Heme O + Diphosphate (R07411, EC 2.5.1.141). Catalysed by heme o synthase: ctaB (sphantq_02283).
  Heme O => Heme A. Heme O + H2O + 2 Acceptor <=> Heme A + 2 Reduced acceptor (R07412, EC 1.17.99.9). Catalysed by heme a synthase: ctaA (sphantq_01124).
  Cob(I)alamin => Cobamide coenzyme. ATP + Cob(I)alamin <=> Triphosphate + Cobamide coenzyme (R01492, EC 2.5.1.17). Catalysed by cob(I)alamin adenosyltransferase: cobO.
  Cobinamide => Adenosyl cobinamide. ATP + Cobinamide <=> Triphosphate + Adenosyl cobinamide (R07268, EC 2.5.1.17). Catalysed by cob(I)alamin adenosyltransferase: cobO.

The pathway described above: Porphyrin metabolism - Sphingobium sp. AntQ-1
KEGG pathway spag00860
Class: Metabolism > Metabolism of cofactors and vitamins

Modules complete in this genome
  Cobalamin biosynthesis, cobyrinate a,c-diamide => cobalamin (M00122)
